Murein Biosynthesis in an organism or community that the file does not name
Subsystem of lane121s003996_shovill (franciscozorrilla/soil_auxo), a genome-scale metabolic model of an organism or community that the file does not name. It holds 12 reactions and 7 genes.
The model file names no subsystems; reactions are grouped by the subsystem or pathway that their identifiers have in BiGG, VMH, KEGG or MetaCyc, so a group may be only a fragment of its pathway.

1. Murein D,D-carboxypeptidase (murein5p3p) (periplasm) (MDDCP5pp), EC 3.4.16.4
   H2O + Two linked disacharide pentapeptide and tripeptide murein units (uncrosslinked, middle of chain) => D-Alanine + Two linked disacharide tetrapeptide and tripeptide murein units (uncrosslinked, middle of chain)  (periplasm)
   Genes: contig00002_502 or contig00021_16

2. Murein L,D-carboxypeptidase (murein4p3p) (periplasm) (MLDCP2Bpp), EC 3.4.17.13
   H2O + Two linked disacharide tetrapeptide and tripeptide murein units (uncrosslinked, middle of chain) => D-Alanine + Two linked disacharide tripeptide murein units (uncrosslinked, middle of chain)  (periplasm)

3. Murein polymerizing transglycosylase (MPTG)
   2 Undecaprenyl-diphospho-N-acetylmuramoyl-(N-acetylglucosamine)-L-ala-D-glu-meso-2,6-diaminopimeloyl-D-ala-D-ala [cytosol] => 2 H+ [cytosol] + Two linked disacharide pentapeptide murein units (uncrosslinked, middle of chain) [periplasm] + 2 Undecaprenyl diphosphate [cytosol]
   Genes: contig00001_625 or contig00003_152 or contig00012_70

4. Murein crosslinking transpeptidase 1A:(A2pm->D-ala) (periplasm) (MCTP1App)
   Two linked disacharide pentapeptide murein units (uncrosslinked, middle of chain) => D-Alanine + Two disacharide linked murein units, pentapeptide crosslinked tetrapeptide (A2pm->D-ala) (middle of chain)  (periplasm)
   Genes: contig00002_79 or contig00004_148

5. Murein D,D-carboxypeptidase (murein5px4p) (periplasm) (MDDCP1pp), EC 3.4.16.4
   H2O + Two disacharide linked murein units, pentapeptide crosslinked tetrapeptide (A2pm->D-ala) (middle of chain) => D-Alanine + Two disacharide linked murein units, tetrapeptide corsslinked tetrapeptide (A2pm->D-ala) (middle of chain)  (periplasm)
   Genes: contig00002_502 or contig00021_16

6. Murein crosslinking transpeptidase 1B:(A2pm->A2pm) (periplasm) (MCTP1Bpp)
   Two linked disacharide pentapeptide murein units (uncrosslinked, middle of chain) => D-Alanyl-D-alanine + Two disacharide linked murein units, pentapeptide corsslinked tripeptide (A2pm->A2pm) (middle of chain)  (periplasm)
   Genes: contig00004_148

7. Murein D,D-carboxypeptidase (murein5p5p) (periplasm) (MDDCP3pp), EC 3.4.16.4
   H2O + Two linked disacharide pentapeptide murein units (uncrosslinked, middle of chain) => D-Alanine + Two linked disacharide pentapeptide and tetrapeptide murein units (uncrosslinked, middle of chain)  (periplasm)
   Genes: contig00002_502 or contig00021_16

8. Murein D,D-carboxypeptidase (murein5p4p) (periplasm) (MDDCP4pp), EC 3.4.16.4
   H2O + Two linked disacharide pentapeptide and tetrapeptide murein units (uncrosslinked, middle of chain) => D-Alanine + Two linked disacharide tetrapeptide murein units (uncrosslinked, middle of chain)  (periplasm)
   Genes: contig00002_502 or contig00021_16

9. Murein L,D-carboxypeptidase (murein4p4p) (periplasm) (MLDCP1Bpp), EC 3.4.17.13
   H2O + Two linked disacharide tetrapeptide murein units (uncrosslinked, middle of chain) => D-Alanine + Two linked disacharide tetrapeptide and tripeptide murein units (uncrosslinked, middle of chain)  (periplasm)

10. Murein polymerizing transglycosylase 2 (three linked units) (MPTG2)
   Two linked disacharide pentapeptide murein units (uncrosslinked, middle of chain) [periplasm] + Undecaprenyl-diphospho-N-acetylmuramoyl-(N-acetylglucosamine)-L-ala-D-glu-meso-2,6-diaminopimeloyl-D-ala-D-ala [cytosol] => H+ [cytosol] + Three linked disacharide pentapeptide murein units (uncrosslinked, middle of chain) [periplasm] + Undecaprenyl diphosphate [cytosol]

11. Murein crosslinking transpeptidase 1A:(A2pm->D-ala) (periplasm) (MCTP2App)
   Three linked disacharide pentapeptide murein units (uncrosslinked, middle of chain) => 2 D-Alanine + Three disacharide linked murein units (pentapeptide crosslinked tetrapeptide (A2pm->D-ala) tetrapeptide corsslinked tetrapeptide (A2pm->D-ala)) (middle of chain)  (periplasm)
   Genes: contig00002_79 or contig00004_148

12. Murein D,D-carboxypeptidase (murein5px4px4p) (periplasm) (MDDCP2pp), EC 3.4.16.4
   H2O + Three disacharide linked murein units (pentapeptide crosslinked tetrapeptide (A2pm->D-ala) tetrapeptide corsslinked tetrapeptide (A2pm->D-ala)) (middle of chain) => D-Alanine + Three disacharide linked murein units (tetrapeptide crosslinked tetrapeptide (A2pm->D-ala) & tetrapeptide corsslinked tetrapeptide (A2pm->D-ala)) (middle of chain)  (periplasm)
   Genes: contig00002_502 or contig00021_16

Genes: contig00002_79, contig00004_148, contig00002_502, contig00021_16, contig00001_625, contig00003_152, contig00012_70